KBase model GCF_000021485.1: genome-scale metabolic model of Acidithiobacillus ferrooxidans ATCC 23270

The model has 909 reactions, 880 metabolites and 614 genes. Metabolites by compartment: cytosol 823, extracellular space 57.
The model file names no subsystems; reactions are grouped by the subsystem or pathway that their identifiers have in BiGG, VMH, KEGG or MetaCyc, so a group may be only a fragment of its pathway.

Subsystems (reactions, genes):
- Reactions with no subsystem: 206, 174
- Exchange and demand reactions: 60, 0
- Glycerophospholipid metabolism: 58, 12
- Purine metabolism: 43, 35
- Transport: 40, 40
- Pyrimidine metabolism: 29, 25
- Fatty acid biosynthesis: 29, 10
- Porphyrin and chlorophyll metabolism: 21, 13
- Cysteine and methionine metabolism: 19, 17
- Phenylalanine, tyrosine and tryptophan biosynthesis: 19, 19
- Lipopolysaccharide biosynthesis: 18, 11
- Arginine and proline metabolism: 17, 15
- Glycolysis / Gluconeogenesis: 16, 23
- Glycine, serine and threonine metabolism: 16, 19
- Folate biosynthesis: 14, 9
- Ubiquinone and other terpenoid-quinone biosynthesis: 14, 9
- Transport, Inner Membrane: 13, 3
- Terpenoid backbone biosynthesis: 12, 8
- Pantothenate and CoA biosynthesis: 11, 8
- Histidine metabolism: 11, 13
- Lipopolysaccharide Biosynthesis / Recycling: 10, 0
- Alanine, aspartate and glutamate metabolism: 9, 11
- Riboflavin metabolism: 9, 5
- Lysine biosynthesis: 9, 6
- Pentose phosphate pathway: 9, 10
- Vitamin B6 metabolism: 8, 6
- Citrate cycle (TCA cycle): 8, 7
- Nicotinate and nicotinamide metabolism: 8, 6
- Valine, leucine and isoleucine biosynthesis: 8, 7
- Peptidoglycan biosynthesis: 7, 4
- One carbon pool by folate: 7, 4
- Inorganic Ion Transport and Metabolism: 7, 18
- Pyruvate metabolism: 7, 6
- Oxidative Phosphorylation: 6, 20
- Thiamine metabolism: 6, 5
- Amino sugar and nucleotide sugar metabolism: 6, 5
- Fructose and mannose metabolism: 5, 10
- Streptomycin biosynthesis: 5, 6
- Carbon fixation in photosynthetic organisms: 5, 11
- Propanoate metabolism: 5, 3
- Glutathione metabolism: 4, 6
- Cofactor and Prosthetic Group Biosynthesis: 4, 5
- Glyoxylate and dicarboxylate metabolism: 4, 8
- Methane metabolism: 3, 9
- Sulfur metabolism: 3, 3
- Valine, leucine and isoleucine degradation: 3, 1
- superpathway of chorismate metabolism: 3, 1
- D-Glutamine and D-glutamate metabolism: 3, 3
- Biotin metabolism: 3, 3
- Alternate Carbon Metabolism: 3, 3
- beta-Alanine metabolism: 3, 5
- Cysteine Metabolism: 2, 4
- Lipid A-core biosynthesis (E. coli K-12): 2, 2
- Taurine and hypotaurine metabolism: 2, 2
- Inositol phosphate metabolism: 2, 2
- Galactose metabolism: 2, 2
- Lysine degradation: 2, 1
- Nitrogen metabolism: 2, 4
- adenosylcobalamin biosynthesis II (aerobic): 2, 1
- D-Alanine metabolism: 2, 1
- long-chain fatty acid activation: 2, 1
- Glycerolipid metabolism: 2, 4
- Fatty acid synthesis: 2, 0
- Biosynthesis of siderophore group nonribosomal peptides: 1, 1
- superpathway of (Kdo)2-lipid A biosynthesis: 1, 1
- (aminomethyl)phosphonate degradation: 1, 1
- Transport, Vacuolar: 1, 0
- Purine and Pyrimidine Biosynthesis: 1, 1
- Starch and sucrose metabolism: 1, 1
- Cyanoamino acid metabolism: 1, 1
- Teichoic acid biosynthesis: 1, 1
- superpathway of phospholipid biosynthesis I (bacteria): 1, 2
- Peptidoglycan Metabolism: 1, 1
- Pentose and glucuronate interconversions: 1, 1
- Lipoic acid metabolism: 1, 2
- superoxide radicals degradation: 1, 1
- Oxidoreduction of electron transfer metabolites: 1, 15
- rubber biosynthesis: 1, 1
- Alanine and Aspartate Metabolism: 1, 1
- heterolactic fermentation: 1, 1
- ATP biosynthesis: 1, 6
- Butanoate metabolism: 1, 1
- superpathway of methylglyoxal degradation: 1, 1
- aerobic respiration I (cytochrome c): 1, 5
- ophiobolin F biosynthesis: 1, 1
- Quinone Biosynthesis: 1, 1
- Nucleotide Metabolism: 1, 1
- arsenic detoxification (mammals): 1, 1
- Aminobenzoate degradation: 1, 1
- superpathway of histidine, purine, and pyrimidine biosynthesis: 1, 1
- superpathway of purine nucleotides de novo biosynthesis II: 1, 1
- pentose phosphate pathway (oxidative branch) I: 1, 1
- Fatty acid activation: 1, 1
- Phenylalanine metabolism: 1, 1
- L-lysine biosynthesis I: 1, 0
- Threonine and Lysine Metabolism: 1, 0
- L-leucine degradation I: 1, 0
- L-isoleucine degradation I: 1, 0
- Lipids: 1, 0
- Transport, extracellular: 1, 0
- Fatty Acid Metabolism: 1, 0
- Valine, leucine, and isoleucine metabolism: 1, 0

Biomass reaction GramNegativeBiomass auto biomass: 35.5403 H2O + 40.1102 ATP + 0.00309647 NAD + 0.00309647 NADP + 0.00309647 CoA + 0.00309647 FAD + 0.00309647 Pyridoxal phosphate + 0.00309647 S-Adenosyl-L-methionine + 0.219088 L-Glutamate + 0.00309647 Heme + 0.00309647 Mn2+ + 0.50987 Glycine + 0.00309647 Zn2+ + 0.427934 L-Alanine + 0.135407 GTP + 0.285438 L-Lysine + 0.200831 L-Aspartate + 0.00309647 GSH + 0.00309647 Sulfate + 0.246697 L-Arginine + 0.0841036 CTP + 0.219088 L-Glutamine + 0.179456 L-Serine + 0.00309647 TPP + 0.00309647 Cu2+ + 0.127801 L-Methionine + 0.0908319 UTP + 0.00309647 Ca2+ + 0.0472019 L-Tryptophan + 0.154519 L-Phenylalanine + 0.120677 L-Tyrosine + 0.0761465 L-Cysteine + 0.00309647 Tetrahydrofolate + 0.00309647 Cl- + 0.375389 L-Leucine + 0.0131998 dATP + 0.00309647 Putrescine + 0.0792636 L-Histidine + 0.184355 L-Proline + 0.200831 L-Asparagine + 0.00309647 Co2+ + 0.352233 L-Valine + 0.211073 L-Threonine + 0.00309647 Calomide + 0.00309647 10-Formyltetrahydrofolate + 0.00309647 K+ + 0.00309647 Riboflavin + 0.0188386 dGTP + 0.00309647 Mg + 0.00309647 Spermidine + 0.241799 L-Isoleucine + 0.00309647 5-Methyltetrahydrofolate + 0.0188386 dCTP + 0.0131998 TTP + 0.00309647 Siroheme + 0.0250106 Bactoprenyl diphosphate + 0.00309647 Fe2+ + 0.00309647 fe3 + 0.00309647 ACP + 0.00309647 2-Demethylmenaquinone 8 + 0.0250106 core oligosaccharide lipid A + 0.00309647 Menaquinone 8 + 0.010648 phosphatidylethanolamine dioctadecanoyl + 0.010648 Phosphatidylglycerol dioctadecanoyl + 0.00309647 Ubiquinone-8 + 0.0250106 Peptidoglycan polymer (n subunits) + 0.010648 Diisoheptadecanoylphosphatidylethanolamine + 0.010648 Dianteisoheptadecanoylphosphatidylethanolamine + 0.010648 Diisoheptadecanoylphosphatidylglycerol + 0.010648 Dianteisoheptadecanoylphosphatidylglycerol + 0.010648 Stearoylcardiolipin (B. subtilis) + 0.010648 Isoheptadecanoylcardiolipin (B. subtilis) + 0.010648 Anteisoheptadecanoylcardiolipin (B. subtilis) + Protein biosynthesis + DNA replication + RNA transcription => 40 ADP + 39.9969 Phosphate + 0.484595 PPi + 40 H+ + 0.00309647 Dimethylbenzimidazole + 0.00309647 Cobinamide + Biomass + 0.00309647 apo-ACP + 0.0250106 Peptidoglycan polymer (n-1 subunits)